protein (wtscott31/megasphaera-mjr8396c-gem): L-tyrosine degradation IV (to 4-methylphenol)
Organism: an organism or community that the file does not name
12 reactions and 2 genes.

- L-Tyrosine + 4-methylthio 2-oxobutyrate <-> L-Methionine + p-hydroxyphenylpyruvate in the cytosol. methionine aminotransferase (EC 2.6.1.1, 2.6.1.57, 2.6.1.5, 2.6.1.27), encoded by WP_038443973.1 or WP_173401851.1.
- L-Glutamate + 4-methylthio 2-oxobutyrate <-> 2-Oxoglutarate + L-Methionine in the cytosol. 2-keto-4-methylthiobutyrate transamination (EC 2.6.1.1, 2.6.1.57, 2.6.1.27), encoded by WP_038443973.1 or WP_173401851.1.
- 2-Oxoglutarate + L-Aspartate <-> L-Glutamate + Oxaloacetate in the cytosol. L-Aspartate:2-oxoglutarate aminotransferase (EC 2.6.1.1, 2.6.1.57, 2.6.1.27), encoded by WP_038443973.1 or WP_173401851.1.
- 2-Oxoglutarate + L-Tryptophan <-> L-Glutamate + Indolepyruvate in the cytosol. L-Tryptophan:2-oxoglutarate aminotransferase (EC 2.6.1.1, 2.6.1.57, 2.6.1.27), encoded by WP_038443973.1 or WP_173401851.1.
- 2-Oxoglutarate + L-Phenylalanine <-> L-Glutamate + Phenylpyruvate in the cytosol. L-Phenylalanine:2-oxoglutarate aminotransferase (EC 2.6.1.1, 2.6.1.57, 2.6.1.27), encoded by WP_038443973.1 or WP_173401851.1.
- 2-Oxoglutarate + L-Tyrosine <-> L-Glutamate + p-hydroxyphenylpyruvate in the cytosol. L-Tyrosine:2-oxoglutarate aminotransferase (EC 2.6.1.1, 2.6.1.57, 2.6.1.27), encoded by WP_038443973.1 or WP_173401851.1.
- 2-Oxoglutarate + L-Cysteine <-> L-Glutamate + Mercaptopyruvate in the cytosol. L-Cysteine:2-oxoglutarate aminotransferase (EC 2.6.1.1, 2.6.1.57, 2.6.1.27), encoded by WP_038443973.1 or WP_173401851.1.
- 2-Oxoglutarate + L-Cysteate <-> L-Glutamate + 3-Sulfopyruvate in the cytosol. L-Cysteate:2-oxoglutarate aminotransferase (EC 2.6.1.1, 2.6.1.57, 2.6.1.27), encoded by WP_038443973.1 or WP_173401851.1.
- 2-Oxoglutarate + 3-Sulfinoalanine <-> L-Glutamate + 3-Sulfinopyruvate in the cytosol. 3-Sulfino-L-alanine:2-oxoglutarate aminotransferase (EC 2.6.1.1, 2.6.1.57, 2.6.1.27), encoded by WP_038443973.1 or WP_173401851.1.
- 2-Oxoglutarate + 5-Hydroxy-L-tryptophan <-> L-Glutamate + 5-Hydroxyindolepyruvate in the cytosol. 5-Hydroxy-L-tryptophan:2-oxoglutarate aminotransferase (EC 2.6.1.1, 2.6.1.57, 2.6.1.27), encoded by WP_038443973.1 or WP_173401851.1.
- 2-Oxoglutarate + (2S,4R)-2-amino-4-hydroxypentanedioate <-> L-Glutamate + (2R)-2-hydroxy-4-oxopentanedioate in the cytosol. L-erythro-4-Hydroxyglutamate:2-oxoglutarate aminotransferase (EC 2.6.1.1, 2.6.1.57, 2.6.1.27), encoded by WP_038443973.1 or WP_173401851.1.
- Oxaloacetate + Pretyrosine <-> L-Aspartate + Prephenate in the cytosol. L-arogenate:2-oxoglutarate aminotransferase (EC 2.6.1.1, 2.6.1.57, 2.6.1.27), encoded by WP_038443973.1 or WP_173401851.1.

Genes: WP_038443973.1, WP_173401851.1